One subsystem of Clostridium bifermentans ATCC 19299 (qBioTurin/EpiCell_CDifficile), a genome-scale metabolic model of Paraclostridium bifermentans ATCC 19299: 3 reactions and 4 genes.

- 6,7-dihydrobiopterin + H+ + NADH => NAD+ + 5,6,7,8-tetrahydrobiopterin in the cytosol. 6, 7-Dihydropteridine Reductase (EC 1.5.1.34), encoded by g.208271.CDS.887.
- GTP + H2O => 7,8-dihydroneopterin 3-triphosphate(4-) + Formate + H+ in the cytosol. GTP Cyclohydrolase I (EC 3.5.4.16), encoded by g.208271.CDS.1605 or (g.208271.CDS.3132 or g.208271.CDS.3334).
- 6,7-dihydrobiopterin + H+ + NADPH => NADP+ + 5,6,7,8-tetrahydrobiopterin in the cytosol. NADPH:6, 7-Dihydropteridine Oxidoreductase Ec:1.5.1.34, encoded by g.208271.CDS.887.

Genes: g.208271.CDS.887, g.208271.CDS.1605, g.208271.CDS.3132, g.208271.CDS.3334

Subsystem: Tetrahydrobiopterin metabolism